Pathway: Riboflavin metabolism - Burkholderia glumae LMG 2196 = ATCC 33617
KEGG pathway bgu00740
Organism: Burkholderia glumae LMG 2196 = ATCC 33617 (Prokaryotes > Bacteria > Betaproteobacteria > Burkholderia)
Projected from a reference pathway through KEGG orthologs, so not all of it need apply to this organism.
Only part of this genome's gene assignments is listed here.
Class: Metabolism > Metabolism of cofactors and vitamins

[Riboflavin biosynthesis, plants and bacteria, GTP => riboflavin/FMN/FAD (module M00125, partly present)]
1. GTP => 2,5-Diamino-6-(5-phospho-D-ribosylamino)pyrimidin-4(3H)-one. GTP + 4 H2O <=> Formate + 2,5-Diamino-6-(5-phospho-D-ribosylamino)pyrimidin-4(3H)-one + 2 Orthophosphate (R00425, EC 3.5.4.25). Catalysed by GTP cyclohydrolase II: ribA (KS03_4482), KS03_5277; 3,4-dihydroxy 2-butanone 4-phosphate synthase / GTP cyclohydrolase II: ribB (KS03_1722).
2. 2,5-Diamino-6-(5-phospho-D-ribosylamino)pyrimidin-4(3H)-one => 5-Amino-6-(5'-phosphoribosylamino)uracil. 2,5-Diamino-6-(5-phospho-D-ribosylamino)pyrimidin-4(3H)-one + H2O <=> 5-Amino-6-(5'-phosphoribosylamino)uracil + Ammonia (R03459, EC 3.5.4.26). Catalysed by diaminohydroxyphosphoribosylaminopyrimidine deaminase / 5-amino-6-(5-phosphoribosylamino)uracil reductase: ribD (KS03_1728), ribD (KS03_5274).
3. 5-Amino-6-(5'-phosphoribosylamino)uracil => 5-Amino-6-(5'-phospho-D-ribitylamino)uracil. 5-Amino-6-(5'-phospho-D-ribitylamino)uracil + NADP+ <=> 5-Amino-6-(5'-phosphoribosylamino)uracil + NADPH + H+ (R03458, EC 1.1.1.193). Catalysed by diaminohydroxyphosphoribosylaminopyrimidine deaminase / 5-amino-6-(5-phosphoribosylamino)uracil reductase: ribD.
4. 5-Amino-6-(5'-phospho-D-ribitylamino)uracil => 5-Amino-6-(1-D-ribitylamino)uracil. Reaction R07280.
5. New starting compound: D-Ribulose 5-phosphate => L-3,4-Dihydroxybutan-2-one 4-phosphate. D-Ribulose 5-phosphate <=> L-3,4-Dihydroxybutan-2-one 4-phosphate + Formate (R07281, EC 4.1.99.12). Catalysed by 3,4-dihydroxy 2-butanone 4-phosphate synthase / GTP cyclohydrolase II: ribB.
6. 5-Amino-6-(1-D-ribitylamino)uracil + L-3,4-Dihydroxybutan-2-one 4-phosphate => 6,7-Dimethyl-8-(D-ribityl)lumazine. 5-Amino-6-(1-D-ribitylamino)uracil + L-3,4-Dihydroxybutan-2-one 4-phosphate <=> 6,7-Dimethyl-8-(D-ribityl)lumazine + 2 H2O + Orthophosphate (R04457, EC 2.5.1.78). Catalysed by 6,7-dimethyl-8-ribityllumazine synthase: ribH (KS03_1721), KS03_4786.
7. 6,7-Dimethyl-8-(D-ribityl)lumazine => Riboflavin. 2 6,7-Dimethyl-8-(D-ribityl)lumazine <=> Riboflavin + 5-Amino-6-(1-D-ribitylamino)uracil (R00066, EC 2.5.1.9). Catalysed by riboflavin synthase: ribE (KS03_1727).
8. Riboflavin => FMN. ATP + Riboflavin <=> ADP + FMN (R00549, EC 2.7.1.26). Catalysed by riboflavin kinase / FMN adenylyltransferase: ribF (KS03_328).
9. FMN => FAD. ATP + FMN <=> Diphosphate + FAD (R00161, EC 2.7.7.2). Catalysed by riboflavin kinase / FMN adenylyltransferase: ribF.

[Further reactions]
- FMN => Reduced FMN. Reduced FMN + NAD+ <=> FMN + NADH + H+ (R05705, EC 1.5.1.36). Catalysed by flavin reductase (NADH): hpaC (KS03_3551), KS03_4181.
- Reduced FMN => Dimethylbenzimidazole. Reduced FMN + Oxygen <=> Dimethylbenzimidazole + D-Erythrose 4-phosphate + H2O (R09083, EC 1.13.11.79). Catalysed by 5,6-dimethylbenzimidazole synthase: bluB (KS03_1624).
- Dimethylallyl phosphate + Reduced FMN => Prenylated FMNH2. Dimethylallyl phosphate + Reduced FMN <=> Prenylated FMNH2 + Orthophosphate (R11225, EC 2.5.1.129). Catalysed by flavin prenyltransferase: KS03_1343.
- FMN => Reduced FMN. Reduced FMN + NADP+ <=> FMN + NADPH + H+ (R05706, EC 1.5.1.38). Catalysed by FMN reductase: KS03_5441, msuE (KS03_5781).
- Riboflavin => Reduced riboflavin. Reduced riboflavin + NAD+ <=> Riboflavin + NADH + H+ (R09750, EC 1.5.1.36). Catalysed by flavin reductase (NADH): hpaC, KS03_4181.
- FAD => FADH2. FADH2 + NAD+ <=> FAD + NADH + H+ (R09748, EC 1.5.1.36). Catalysed by flavin reductase (NADH): hpaC, KS03_4181.
- Dimethylallyl diphosphate => Dimethylallyl phosphate. Dimethylallyl diphosphate + H2O <=> Dimethylallyl phosphate + Orthophosphate (R12896, EC 3.6.1.-). Catalysed by ADP-ribose diphosphatase: KS03_22.
- Prenol => Dimethylallyl phosphate. Prenol + ATP <=> Dimethylallyl phosphate + ADP (R12897, EC 2.7.1.-). Catalysed by hydroxyethylthiazole kinase: KS03_2484.
